AGORA2 Streptococcus pneumoniae BS455: Squalene and cholesterol synthesis
Organism: Streptococcus pneumoniae BS455
5 reactions and 5 genes.

reaction | equation | compartment | EC | gene rule | PMID
Hydroxymethylglutaryl CoA synthase | CoA + H+ + Hydroxymethylglutaryl-CoA <-> Acetoacetyl-CoA + Acetyl-CoA + H2O | cytosol | 2.3.3.10 | CGSSPBS455_RS14810 | -
Mevalonate Kinase (ATP) Cytosol | ATP + (R)-mevalonate -> (R)-5-phosphonatomevalonate(3-) + ADP + H+ | cytosol | - | CGSSPBS455_RS21415 | -
Phosphomevalonate Kinase, Cytosol | (R)-5-phosphonatomevalonate(3-) + ATP -> (R)-5-Diphosphomevalonate + ADP | cytosol | - | CGSSPBS455_RS21425 | -
Diphosphomevalonate Decarboxylase, Cytosol | (R)-5-Diphosphomevalonate + ATP -> ADP + CO2 + Isopentenyl diphosphate + phosphate | cytosol | - | CGSSPBS455_RS21420 | -
Isopentenyl-Diphosphate D-Isomerase | Isopentenyl diphosphate <-> Dimethylallyl diphosphate | cytosol | 5.3.3.2 | CGSSPBS455_RS21430 | -